Glycine, serine and threonine metabolism in Streptococcus mutans LJ23
Subsystem of Path2Models BMID000000142231, a genome-scale metabolic model of Streptococcus mutans LJ23. It holds 19 reactions and 24 genes.
The model assigns no subsystems; reactions are grouped by the KEGG pathway of their KEGG reaction, so a group may be only a fragment of its pathway. Arrows are two-way because the pipeline did not curate directions.

1. ATP:L-aspartate 4-phosphotransferase (MNXR861_i), EC 2.7.2.4
   ATP + L-aspartate(1-) <=> 4-phosphonato-L-aspartic acid(2-) + ADP  (intracellular)
   Genes: SMULJ23_0390

2. L-Aspartate-4-semialdehyde:NADP+ oxidoreductase (phosphorylating) (MNXR832_i), EC 1.2.1.11
   H(+) + 4-phosphonato-L-aspartic acid(2-) + NADPH <=> L-aspartate 4-semialdehyde + NADP(+) + phosphate  (intracellular)
   Genes: SMULJ23_1042

3. L-Homoserine:NAD+ oxidoreductase (MNXR3044_i), EC 1.1.1.3
   H(+) + NADH(2-) + L-aspartate 4-semialdehyde <=> L-homoserine zwitterion + NAD(+)  (intracellular)
   Genes: SMULJ23_1064

4. ATP:L-homoserine O-phosphotransferase (MNXR3047_i), EC 2.7.1.39
   H(+) + O-phosphonato-L-homoserine(2-) + ADP <=> ATP + L-homoserine zwitterion  (intracellular)
   Genes: SMULJ23_1063

5. L-homoserine:NADP+ oxidoreductase (MNXR3045_i), EC 1.1.1.3
   H(+) + L-aspartate 4-semialdehyde + NADPH <=> L-homoserine zwitterion + NADP(+)  (intracellular)
   Genes: SMULJ23_1064

6. 3-Phospho-D-glycerate:NAD+ 2-oxidoreductase (MNXR4184_i), EC 1.1.1.95
   H(+) + NADH(2-) + 3-phospho-hydroxypyruvate <=> 3-phospho-D-glycerate + NAD(+)  (intracellular)
   Genes: SMULJ23_0480

7. 2-Phospho-D-glycerate 2,3-phosphomutase (MNXR4195_i), EC 5.4.2.1, 5.4.2.4
   3-phospho-D-glycerate <=> 2-phospho-D-glycerate  (intracellular)
   Genes: SMULJ23_0060 or SMULJ23_0933 or SMULJ23_0934 or SMULJ23_0935 or SMULJ23_1300 or SMULJ23_1389

8. ATP:(R)-glycerate 3-phosphotransferase (MNXR2756_i), EC 2.7.1.31
   H(+) + 3-phospho-D-glycerate + ADP <=> D-glycerate + ATP  (intracellular)
   Genes: SMULJ23_0802

9. dihydrolipoylprotein:NAD+ oxidoreductase (MNXR2572_i), EC 1.8.1.4
   H(+) + NADH(2-) + lipoylprotein <=> dihydrolipoylprotein + NAD(+)  (intracellular)
   Genes: SMULJ23_0108 or SMULJ23_0685

10. S-aminomethyldihydrolipoylprotein:(6S)-tetrahydrofolate aminomethyltransferase (ammonia-forming) (MNXR55550_i), EC 2.1.2.10
   NH4(+) + dihydrolipoylprotein + (6R)-5,10-methylenetetrahydrofolate <=> (6S)-5,6,7,8-tetrahydrofolate + S(8)-aminomethyldihydrolipoylprotein  (intracellular)
   Genes: SMULJ23_0953

11. 5,10-Methylenetetrahydrofolate:glycine hydroxymethyltransferase (MNXR2619_i), EC 2.1.2.1
   (6R)-5,10-methylenetetrahydrofolate + H2O + glycine <=> L-serine + (6S)-5,6,7,8-tetrahydrofolate  (intracellular)
   Genes: SMULJ23_0953

12. O-phospho-L-serine phosphohydrolase (MNXR4486_i), EC 3.1.3.2, 3.1.3.26, 3.1.3.3, 3.1.3.8
   H2O + O-phospho-L-serine <=> L-serine + phosphate  (intracellular)
   Genes: SMULJ23_0782

13. L-serine ammonia-lyase (MNXR4812_i), EC 4.2.1.13, 4.3.1.15, 4.3.1.17, 4.3.1.19
   NH4(+) + pyruvate <=> L-serine  (intracellular)
   Genes: SMULJ23_1733

14. L-serine hydro-lyase [adding 1-C-(indol-3-yl)glycerol 3-phosphate; L-tryptophan and glyceraldehyde-3-phosphate-forming] (MNXR5139_i), EC 4.2.1.20
   H2O + D-glyceraldehyde 3-phosphate + L-tryptophan zwitterion <=> L-serine + (1S,2R)-1-C-(indol-3-yl)glycerol 3-phosphate(2-)  (intracellular)
   Genes: SMULJ23_1450 or SMULJ23_1451

15. L-Serine:glyoxylate aminotransferase (MNXR5465_i), EC 2.6.1.45
   L-serine + glyoxylate <=> glycine + 3-hydroxypyruvate  (intracellular)
   Genes: SMULJ23_0953

16. 3-Phosphoserine:2-oxoglutarate aminotransferase (MNXR32268_i), EC 2.6.1.52
   2-oxoglutarate + O-phospho-L-serine <=> 3-phospho-hydroxypyruvate + L-glutamate  (intracellular)
   Genes: SMULJ23_0477

17. L-threonine ammonia-lyase (2-oxobutanoate-forming) (MNXR5058_i), EC 4.3.1.19
   NH4(+) + 2-oxobutanoate <=> L-threonine zwitterion  (intracellular)
   Genes: SMULJ23_1733

18. O-phospho-L-homoserine phosphate-lyase (adding water;L-threonine-forming) (MNXR5064_i), EC 4.2.3.1, 4.2.99.2
   O-phosphonato-L-homoserine(2-) + H2O <=> L-threonine zwitterion + phosphate  (intracellular)
   Genes: SMULJ23_0056

19. Trimethylaminoacetate:L-homosysteine S-methyltransferase (MNXR949_i), EC 2.1.1.5
   homocysteine zwitterion + betaine <=> N,N-dimethylglycine zwitterion + L-methionine zwitterion  (intracellular)
   Genes: SMULJ23_1074 or SMULJ23_1139 or SMULJ23_1140

Genes: SMULJ23_0060, SMULJ23_0933, SMULJ23_0934, SMULJ23_0935, SMULJ23_1300, SMULJ23_1389, SMULJ23_0802, SMULJ23_0480, SMULJ23_0390, SMULJ23_0477, SMULJ23_0782, SMULJ23_0953, SMULJ23_1733, SMULJ23_0056, SMULJ23_1042, SMULJ23_1063, SMULJ23_1064, SMULJ23_0108, SMULJ23_0685, SMULJ23_1450, SMULJ23_1451, SMULJ23_1074, SMULJ23_1139, SMULJ23_1140